One subsystem of AGORA2 Campylobacter coli 317 04, a genome-scale metabolic model of Campylobacter coli 317 04, version 2.01: 9 reactions and 6 genes.

- 2-Deoxy-5-hydroxymethylcytidine-5-diphosphate + ATP <-> 2-Deoxy-5-hydroxymethylcytidine-5-triphosphate + ADP in the cytosol. ATP:2-deoxy-5-hydroxymethylcytidine-5-diphosphate phosphotransferase, encoded by WP_002824722.1.
- Cytidine + H2O + H+ -> Ammonium + Uridine in the cytosol. Cytidine Deaminase (EC 3.5.4.5), encoded by CCO71_RS04815.
- Deoxycytidine + H2O + H+ -> Deoxyuridine + Ammonium in the cytosol. Deoxycytidine Deaminase (EC 3.5.4.5), encoded by CCO71_RS04815.
- 5,6-dihydrouracil + H2O -> N-carbamoyl-beta-alaninate + H+ in the cytosol. Dihydropyrimidinase (5, 6-Dihydrouracil) (EC 3.5.2.2), encoded by CCO71_RS00145.
- dUTP + H2O -> dUMP + H+ + Diphosphate in the cytosol. DUTP Diphosphatase (EC 3.6.1.-, 3.6.1.23, 3.6.1.9), encoded by CCO71_RS05395.
- dUMP + H2O -> Deoxyuridine + phosphate in the cytosol. 5-Nucleotidase (dUMP) (EC 3.1.3.5, 3.1.3.89), encoded by CCO71_RS00115.
- 5,6-dihydrouracil + NAD+ -> H+ + NADH + uracil in the cytosol. 5, 6-Dihydrouracil:NAD+ Oxidoreductase (EC 1.3.1.1), encoded by WP_002825673.1.
- H+ + NADH + Thymine -> 5,6-dihydrothymine + NAD+ in the cytosol. 5, 6-Dihydrothymine:NAD+ Oxidoreductase (EC 1.3.1.1), encoded by WP_002825673.1.
- 5,6-dihydrothymine + H2O -> 3-Ureidoisobutyrate + H+ in the cytosol. Dihydropyrimidinase (Dihydrothymine) (EC 3.5.2.2), encoded by CCO71_RS00145.

Subsystem: Pyrimidine catabolism